Arginine and proline metabolism in an organism or community that the file does not name
Subsystem of LF_bin_16_pep (JianfengLiu1/Biohydrogen_GEMs_iMeta), a genome-scale metabolic model of an organism or community that the file does not name. It holds 14 reactions and 8 genes.
The model file names no subsystems; reactions are grouped by the subsystem or pathway that their identifiers have in BiGG, VMH, KEGG or MetaCyc, so a group may be only a fragment of its pathway.

1. 4-aminobutyrate transaminase (ABTA), EC 2.6.1.19
   4-Aminobutanoate + 2-Oxoglutarate -> L-Glutamate + Succinic semialdehyde  (cytosol)
   Genes: LF_bin_16_GM000360 or LF_bin_16_GM000516 or LF_bin_16_GM001046

2. Glutamate 5-kinase (GLU5K), EC 2.7.2.11
   ATP + L-Glutamate -> ADP + L-Glutamate 5-phosphate  (cytosol)

3. Glutamate-5-semialdehyde dehydrogenase (G5SD), EC 1.2.1.41
   L-Glutamate 5-phosphate + H+ + NADPH -> L-Glutamate 5-semialdehyde + NADP+ + Phosphate  (cytosol)
   Genes: LF_bin_16_GM000749

4. L-glutamate 5-semialdehyde dehydratase (spontaneous) (G5SADs)
   L-Glutamate 5-semialdehyde -> 1-Pyrroline-5-carboxylate + H2O + H+  (cytosol)
   Genes: none (spontaneous)

5. Pyrroline-5-carboxylate reductase (P5CR), EC 1.5.1.2
   1-Pyrroline-5-carboxylate + 2 H+ + NADPH -> NADP+ + L-Proline  (cytosol)
   Genes: LF_bin_16_GM000617

6. Pyrroline-5-carboxylate reductase(nadh) (P5CRx), EC 1.5.1.2, 1.5.99.8
   1-Pyrroline-5-carboxylate + 2 H+ + NADH -> NAD+ + L-Proline  (cytosol)
   Genes: LF_bin_16_GM000617

7. Ornithine transaminase (ORNTA), EC 2.6.1.13
   2-Oxoglutarate + Ornithine <-> L-Glutamate 5-semialdehyde + L-Glutamate  (cytosol)
   Genes: LF_bin_16_GM000360

8. Carbamoyl-phosphate synthase (glutamine-hydrolysing) (CBPS), EC 6.3.5.5
   2 ATP + L-Glutamine + H2O + Bicarbonate -> 2 ADP + Carbamoyl phosphate + L-Glutamate + 2 H+ + Phosphate  (cytosol)
   Genes: LF_bin_16_GM000532

9. Ornithine carbamoyltransferase (OCBT), EC 2.1.3.3
   Carbamoyl phosphate + Ornithine <-> L-Citrulline + H+ + Phosphate  (cytosol)

10. Argininosuccinate synthase (ARGSS), EC 6.3.4.5
   L-Aspartate + ATP + L-Citrulline -> AMP + N(omega)-(L-Arginino)succinate + H+ + Diphosphate  (cytosol)
   Genes: LF_bin_16_GM001581

11. Argininosuccinate lyase (ARGSL), EC 4.3.2.1
   N(omega)-(L-Arginino)succinate <-> L-Arginine + Fumarate  (cytosol)

12. L hydroxyproline reductase  NAD (HPROa), EC 1.5.1.12, 1.5.1.2
   L 1 Pyrroline 3 hydroxy 5 carboxylate + 2 H+ + NADH -> Trans 4 Hydroxy L proline + NAD+  (cytosol)
   Genes: LF_bin_16_GM000617

13. L hydroxyproline reductase  NADP (HPROb), EC 1.5.1.12, 1.5.1.2
   L 1 Pyrroline 3 hydroxy 5 carboxylate + 2 H+ + NADPH <-> Trans 4 Hydroxy L proline + NADP+  (cytosol)
   Genes: LF_bin_16_GM000617

14. Putrescine Transaminase (PTRCTA), EC 2.6.1.29, 2.6.1.82
   2-Oxoglutarate + Putrescine -> 4-Aminobutanal + L-Glutamate  (cytosol)
   Genes: LF_bin_16_GM001046 or LF_bin_16_GM001412